1719.86 (emmamglass/PATHGENN): Glucosinolate biosynthesis
Organism: Corynebacterium pseudotuberculosis
6 reactions and 1 gene.
The model file names no subsystems; reactions are grouped by the subsystem or pathway that their identifiers have in BiGG, VMH, KEGG or MetaCyc, so a group may be only a fragment of its pathway.
Gene identifiers with a prefix, such as cpl:Cp3995_0925, appear to be sequence matches in KEGG and can belong to other species.

reaction | equation | compartment | EC | gene rule | PMID
2-(2'-methylthio)ethylmalate hydroxymutase | 2-(2'-Methylthio)ethylmalate <=> 3-(2'-Methylthio)ethylmalate | cytosol | 5.4.4.- | cpl:Cp3995_0925 | -
2-(3'-methylthio)heptylmalate hydroxymutase | 2-(7'-Methylthio)heptylmalate <=> 3-(7'-Methylthio)heptylmalate | cytosol | 5.4.4.- | cpl:Cp3995_0925 | -
2-(3'-methylthio)butylmalate hydroxymutase | 2-(4'-Methylthio)butylmalate <=> 3-(4'-Methylthio)butylmalate | cytosol | 5.4.4.- | cpl:Cp3995_0925 | -
2-(3'-methylthio)pentylmalate hydroxymutase | 2-(5'-Methylthio)pentylmalate <=> 3-(5'-Methylthio)pentylmalate | cytosol | 5.4.4.- | cpl:Cp3995_0925 | -
2-(3'-methylthio)hexylmalate hydroxymutase | 2-(6'-Methylthio)hexylmalate <=> 3-(6'-Methylthio)hexylmalate | cytosol | 5.4.4.- | cpl:Cp3995_0925 | -
2-(3'-methylthio)propylmalate hydroxymutase | 2-(3'-Methylthio)propylmalate <=> 3-(3'-Methylthio)propylmalate | cytosol | 5.4.4.- | cpl:Cp3995_0925 | -